Fructose and mannose metabolism in Alteromonas macleodii
Subsystem of GEM-MIT1002_DRAM_SEED_model (C-CoMP-STC/GEM-mit1002), a genome-scale metabolic model of Alteromonas macleodii. It holds 9 reactions and 6 genes.
The model file names no subsystems; reactions are grouped by the subsystem or pathway that their identifiers have in BiGG, VMH, KEGG or MetaCyc, so a group may be only a fragment of its pathway.

- D-fructose-1-phosphate <=> Glycerone-phosphate + D-Glyceraldehyde in the cytosol_0. D-Fructose 1-phosphate D-glyceraldehyde-3-phosphate-lyase (EC 4.1.2.13), encoded by MIT1002_00864.
- H2O + 2-(alpha-D-Mannosyl)-3-phosphoglycerate => Phosphate + H+ + alpha-Mannosylglycerate in the cytosol_0. alpha-D-mannosyl-3-phosphoglycerate phosphohydrolase (EC 3.1.3.70), encoded by MIT1002_02228.
- L-Rhamnose <=> L-Rhamnulose in the cytosol_0. L-Rhamnose ketol-isomerase (EC 5.3.1.14), encoded by MIT1002_03298.
- beta-L-Rhamnose <=> L-Rhamnulose in the cytosol_0. L-Rhamnose ketol-isomerase (EC 5.3.1.14), encoded by MIT1002_03298.
- alpha-L-Rhamnose <=> L-Rhamnulose in the cytosol_0. L-Rhamnose ketol-isomerase (EC 5.3.1.14), encoded by MIT1002_03298.
- D-mannose-6-phosphate <=> D-Mannose1-phosphate in the cytosol_0. D-Mannose 6-phosphate 1,6-phosphomutase (EC 5.4.2.8), encoded by MIT1002_01940.
- GTP + D-Mannose1-phosphate => PPi + GDP-mannose in the cytosol_0. GTP:alpha-D-mannose-1-phosphate guanylyltransferase (EC 2.7.7.13), encoded by MIT1002_03581.
- ATP + D-Fructose => ADP + H+ + 6-O-phosphonato-beta-D-fructofuranose in the cytosol_0. ATP:D-fructose 6-phosphotransferase (EC 2.7.1.1, 2.7.1.4), encoded by MIT1002_03770.
- D-mannose-6-phosphate <=> 6-O-phosphonato-beta-D-fructofuranose in the cytosol_0. D-mannose-6-phosphate aldose-ketose-isomerase (EC 5.3.1.8), encoded by MIT1002_03581.